AGORA2 Streptococcus mutans SF12: Sphingolipid metabolism
Organism: Streptococcus mutans SF12
3 reactions and 1 gene.

- N-Acetyl-D-galactosaminyl-1,4-beta-N-acetylneuraminyl-2,3-alpha-D- galactosyl-1,4-beta-D-glucosylceramide + H2O <-> N-acetylneuraminate + GA2 in the cytosol. N-Acetyl-D-galactosaminyl-(N-acetylneuraminyl)-D-galactosyl-D-glucosylceramide Hydrolase, encoded by SMU105_RS05185.
- beta-D-Galactosyl-1,4-beta-D-glucosylceramide + N-acetylneuraminate <-> alpha-N-acetylneuraminosyl-(2->3)-beta-D-galactosyl-(1->4)-beta-D-glucosylceramide(1-) + H2O in the cytosol. (N-Acetylneuraminyl)-D-galactosyl-D-glucosylceramide hydrolase, encoded by SMU105_RS05185.
- N-acetylneuraminosyl-D-galactosyl-N-acetyl-D-galactosaminyl-(N-acetylneuraminosyl)-D-galactosyl-D-glucosylceramide dianion + H2O -> N-acetylneuraminate + ganglioside GM1 in the cytosol. Sialidase, Cytosol (Neu2), encoded by SMU105_RS05185.